Model Exported from COBRA Toolbox (emilpaulitz/PCM): Tryptophan metabolism
Organism: an organism or community that the file does not name
6 reactions and 40 genes.

1. serotonin O-methyltransferase (R02912), EC 2.1.1.-
   Serotonin + 5-Methyltetrahydrofolate → 2 H+, proton + 5,6,7,8-Tetrahydrofolate + 5-Methoxytryptamine  (chloroplast)
   Genes: lcl_JAAGAX010000001.1_prot_KAF2325269.1_1490 or lcl_JAAGAX010000002.1_prot_KAF2322326.1_849 or lcl_JAAGAX010000005.1_prot_KAF2314825.1_3444 or lcl_JAAGAX010000008.1_prot_KAF2306898.1_379 or lcl_JAAGAX010000010.1_prot_KAF2300032.1_861 or lcl_JAAGAX010000016.1_prot_KAF2288130.1_2279
   Note: Imported from aragem model, gpr from Uniprot

2. 2-oxoadipate dehydrogenase complex (R01933), EC 1.2.1.-
   NAD+ + CoA + 3 H+, proton + 2-Oxoadipate → NADH + CO2, carbon dioxide + Glutaryl-CoA  (chloroplast)
   Genes: lcl_JAAGAX010000001.1_prot_KAF2324184.1_614 or lcl_JAAGAX010000001.1_prot_KAF2324802.1_841 or lcl_JAAGAX010000004.1_prot_KAF2317695.1_639 or lcl_JAAGAX010000006.1_prot_KAF2311401.1_982
   Note: Imported from aragem model, gpr from Uniprot

3. acetyl-CoA:acetyl-CoA C-acetyltransferase (R00238), EC 2.3.1.16, 2.3.1.9
   2 [FA0705] CoA 2:0 [Acetyl coenzyme A] + 4 H+, proton ⇌ CoA + Acetoacetyl-CoA  (chloroplast)
   Genes: lcl_JAAGAX010000018.1_prot_KAF2284751.1_336
   Note: Evidence and GPR from Uniprot or BRENDA

4. indole-3-acetamide amidohydrolase (R03096), EC 3.5.1.4
   H2O, water + H+, proton + (Indol-3-yl)acetamide → Ammonia + Indole-3-acetate  (chloroplast)
   Genes: GRMZM2G022192_T01.CDS or GRMZM5G819320_T01.CDS or GRMZM2G022192_T03.CDS or GRMZM5G819320_T02.CDS or GRMZM2G022192_T02.CDS or GRMZM2G443495_T02.CDS or GRMZM2G053466_T07.CDS or GRMZM2G169087_T01.CDS or GRMZM2G117614_T01.CDS or GRMZM2G053466_T08.CDS or GRMZM2G117614_T04.CDS or GRMZM2G111309_T01.CDS or GRMZM2G053466_T04.CDS or GRMZM2G443495_T04.CDS or GRMZM2G443495_T05.CDS or GRMZM2G159542_T02.CDS or GRMZM2G117614_T03.CDS or GRMZM2G443495_T01.CDS or GRMZM2G053466_T03.CDS or GRMZM2G159542_T01.CDS or GRMZM2G053466_T01.CDS or GRMZM2G053466_T02.CDS or GRMZM2G103825_T01.CDS or GRMZM2G023023_T01.CDS or GRMZM2G053466_T06.CDS or GRMZM2G443495_T03.CDS or GRMZM2G117614_T02.CDS or GRMZM2G053466_T05.CDS
   Note: Evidence and GPR from Uniprot or BRENDA

5. rxn01931 (R02669), EC 4.1.1.-
   3-Hydroxyanthranilate → CO2, carbon dioxide + 2-Aminophenol  (chloroplast)
   Genes: rbcL_GeneID:10351912_ribulose
   Note: Imported from aragem model, gpr from Uniprot

6. 5-hydroxyindoleacetaldehyde:oxygen oxidoreductase (R04904), EC 1.2.3.1
   H2O, water + O2, oxygen + 5-Hydroxyindoleacetaldehyde → Hydrogen peroxide + 5-Hydroxyindoleacetate  (chloroplast)
   Genes: unknown gene
   Note: Evidence and GPR from Uniprot or BRENDA

Genes: lcl_JAAGAX010000001.1_prot_KAF2324184.1_614, lcl_JAAGAX010000001.1_prot_KAF2324802.1_841, lcl_JAAGAX010000004.1_prot_KAF2317695.1_639, lcl_JAAGAX010000006.1_prot_KAF2311401.1_982, lcl_JAAGAX010000001.1_prot_KAF2325269.1_1490, lcl_JAAGAX010000002.1_prot_KAF2322326.1_849, lcl_JAAGAX010000005.1_prot_KAF2314825.1_3444, lcl_JAAGAX010000008.1_prot_KAF2306898.1_379, lcl_JAAGAX010000010.1_prot_KAF2300032.1_861, lcl_JAAGAX010000016.1_prot_KAF2288130.1_2279, rbcL_GeneID:10351912_ribulose, lcl_JAAGAX010000018.1_prot_KAF2284751.1_336, GRMZM2G022192_T01.CDS, GRMZM5G819320_T01.CDS, GRMZM2G022192_T03.CDS, GRMZM5G819320_T02.CDS, GRMZM2G022192_T02.CDS, GRMZM2G443495_T02.CDS, GRMZM2G053466_T07.CDS, GRMZM2G169087_T01.CDS, GRMZM2G117614_T01.CDS, GRMZM2G053466_T08.CDS, GRMZM2G117614_T04.CDS, GRMZM2G111309_T01.CDS, GRMZM2G053466_T04.CDS, GRMZM2G443495_T04.CDS, GRMZM2G443495_T05.CDS, GRMZM2G159542_T02.CDS, GRMZM2G117614_T03.CDS, GRMZM2G443495_T01.CDS, GRMZM2G053466_T03.CDS, GRMZM2G159542_T01.CDS, GRMZM2G053466_T01.CDS, GRMZM2G053466_T02.CDS, GRMZM2G103825_T01.CDS, GRMZM2G023023_T01.CDS, GRMZM2G053466_T06.CDS, GRMZM2G443495_T03.CDS, GRMZM2G117614_T02.CDS, GRMZM2G053466_T05.CDS